ceramide and sphingolipid recycling and degradation (yeast) in an organism or community that the file does not name
Subsystem of MAG4 (Sahak212/metabolic_models), a genome-scale metabolic model of an organism or community that the file does not name. It holds 56 reactions and 6 genes.

1. 2,5-dioxopentanoate:NADP+ 5-oxidoreductase (rxn00196_c0), EC 1.2.1.3, 1.1.1.70
   H2O + NADP + 2,5-Dioxopentanoate ⇌ 2 H+ + 2-Oxoglutarate + NADPH  (cytosol)
   Genes: contig_2_268460_271009

2. 3-aminopropanal:NAD+ oxidoreductase (rxn00653_c0), EC 1.2.1.3, 1.1.1.70
   2 H+ + NADH + beta-Alanine ⇌ H2O + NAD + 3-Aminopropanal  (cytosol)
   Genes: contig_2_268460_271009

3. Butanoate:CoA ligase (AMP-forming) (rxn00873_c0), EC 6.2.1.2, 6.2.1.3
   ATP + CoA + Butyrate → PPi + H+ + AMP + Butyryl-CoA  (cytosol)
   Genes: contig_1_38760_37165 or contig_2_708255_709652 or contig_2_866261_867688 or contig_3_343780_345099 or contig_4_751456_749855

4. Palmitate:CoA ligase (AMP-forming) (rxn00947_c0), EC 6.2.1.2, 6.2.1.3
   ATP + CoA + Palmitate → PPi + H+ + AMP + Palmitoyl-CoA  (cytosol)
   Genes: contig_1_38760_37165 or contig_2_708255_709652 or contig_2_866261_867688 or contig_3_343780_345099 or contig_4_751456_749855

5. D-Glyceraldehyde:NAD+ oxidoreductase (rxn01286_c0), EC 1.2.1.3, 1.1.1.70
   H2O + NAD + D-Glyceraldehyde → 2 H+ + NADH + Glycerate  (cytosol)
   Genes: contig_2_268460_271009

6. 4-Aminobutyraldehyde:NAD+ oxidoreductase (rxn01459_c0), EC 1.2.1.3, 1.1.1.70
   H2O + NADP + 4-Aminobutanal → 2 H+ + NADPH + GABA  (cytosol)
   Genes: contig_2_268460_271009

7. 4-aminobutanal:NAD+ 1-oxidoreductase (rxn01851_c0), EC 1.2.1.3, 1.1.1.70
   H2O + NAD + 4-Aminobutanal → 2 H+ + NADH + GABA  (cytosol)
   Genes: contig_2_268460_271009

8. Indole-3-acetaldehyde:NAD+ oxidoreductase (rxn01937_c0), EC 1.2.1.3, 1.1.1.70
   H2O + NAD + Indoleacetaldehyde ⇌ 2 H+ + NADH + Indoleacetate  (cytosol)
   Genes: contig_2_268460_271009

9. 2-Propyn-1-al:NAD+ oxidoreductase (rxn02106_c0), EC 1.2.1.3, 1.1.1.70
   H2O + NAD + 2-Propyn-1-al ⇌ 2 H+ + NADH + Propynoate  (cytosol)
   Genes: contig_2_268460_271009

10. D-Glucuronolactone:NAD+ oxidoreductase (rxn02122_c0), EC 1.2.1.3, 1.1.1.70
   2 H2O + NAD + Glucurone → 3 H+ + NADH + D-Glucarate  (cytosol)
   Genes: contig_2_268460_271009

11. 4-Trimethylammoniobutanal:NAD+ 1-oxidoreductase (rxn02350_c0), EC 1.2.1.3, 1.1.1.70
   H2O + NAD + 4-Trimethylammoniobutanal ⇌ 2 H+ + NADH + gamma-butyrobetaine  (cytosol)
   Genes: contig_2_268460_271009

12. 3,4-Dihydroxyphenylacetaldehyde:NAD+ oxidoreductase (rxn02364_c0), EC 1.2.1.3, 1.1.1.70
   H2O + NAD + Protocatechuatealdehyde ⇌ 2 H+ + NADH + Homoprotocatechuate  (cytosol)
   Genes: contig_2_268460_271009

13. (S)-Methylmalonate semialdehyde:NAD+ oxidoreductase (rxn02729_c0), EC 1.2.1.3, 1.1.1.70
   H2O + NAD + 3-Oxo-2-methylpropanoate ⇌ 2 H+ + NADH + Methylmalonate  (cytosol)
   Genes: contig_2_268460_271009

14. Imidazole acetaldehyde:NAD+ oxidoreductase (rxn02853_c0), EC 1.2.1.3, 1.1.1.70
   H2O + NAD + Imidazole acetaldehyde ⇌ 2 H+ + NADH + 4-Imidazoleacetate  (cytosol)
   Genes: contig_2_268460_271009

15. 3alpha,7alpha-Dihydroxy-5beta-cholestan-26-al:NAD+ oxidoreductase (rxn03106_c0), EC 1.2.1.3, 1.1.1.70
   H2O + NAD + 3alpha,7alpha-Dihydroxy-5beta-cholestan-26-al ⇌ 2 H+ + NADH + 3alpha,7alpha-Dihydroxy-5beta-cholestanate  (cytosol)
   Genes: contig_2_268460_271009

16. 3,4-Dihydroxymandelaldehyde:NAD+ oxidoreductase (rxn03335_c0), EC 1.2.1.3, 1.1.1.70
   H2O + NAD + 3,4-Dihydroxymandelaldehyde ⇌ 2 H+ + NADH + Dihydroxymandelic acid  (cytosol)
   Genes: contig_2_268460_271009

17. 3-Methoxy-4-hydroxyphenylglycolaldehyde:NAD+ oxidoreductase (rxn03343_c0), EC 1.2.1.3, 1.1.1.70
   H2O + NAD + 3-Methoxy-4-hydroxyphenylglycolaldehyde ⇌ 2 H+ + NADH + Vanillylmandelic acid  (cytosol)
   Genes: contig_2_268460_271009

18. 5-Hydroxyindoleacetaldehyde:NAD+ oxidoreductase (rxn03354_c0), EC 1.2.1.3, 1.1.1.70
   H2O + NAD + 5-Hydroxyindoleacetaldehyde ⇌ 2 H+ + NADH + 5-Hydroxyindoleacetate  (cytosol)
   Genes: contig_2_268460_271009

19. N4-Acetylaminobutanal:NAD+ oxidoreductase (rxn03423_c0), EC 1.2.1.3, 1.1.1.70
   H2O + NAD + N4-Acetylaminobutanal ⇌ 2 H+ + NADH + 4-Acetamidobutanoate  (cytosol)
   Genes: contig_2_268460_271009

20. Chloroacetaldehyde:NAD+ oxidoreductase (rxn03598_c0), EC 1.2.1.3, 1.1.1.70
   H2O + NAD + 2-Chloroethanal ⇌ 2 H+ + NADH + Chloroacetic acid  (cytosol)
   Genes: contig_2_268460_271009

21. Aldehyde:NAD+ oxidoreductase (rxn04234_c0), EC 1.2.1.3, 1.1.1.70
   H2O + NAD + Perillaldehyde ⇌ 2 H+ + NADH + Perillic acid  (cytosol)
   Genes: contig_2_268460_271009

22. FACOAL140(ISO) (rxn05247_c0), EC 6.2.1.2, 6.2.1.3
   ATP + CoA + fa1 → PPi + AMP + fa1coa  (cytosol)
   Genes: contig_1_38760_37165 or contig_2_708255_709652 or contig_2_866261_867688 or contig_3_343780_345099 or contig_4_751456_749855

23. FACOAL150(anteiso) (rxn05248_c0), EC 6.2.1.2, 6.2.1.3
   ATP + CoA + fa4 → PPi + AMP + fa4coa  (cytosol)
   Genes: contig_1_38760_37165 or contig_2_708255_709652 or contig_2_866261_867688 or contig_3_343780_345099 or contig_4_751456_749855

24. FACOAL150(ISO) (rxn05249_c0), EC 6.2.1.2, 6.2.1.3
   ATP + CoA + fa3 → PPi + AMP + fa3coa  (cytosol)
   Genes: contig_1_38760_37165 or contig_2_708255_709652 or contig_2_866261_867688 or contig_3_343780_345099 or contig_4_751456_749855

25. FACOAL160(ISO) (rxn05250_c0), EC 6.2.1.2, 6.2.1.3
   ATP + CoA + fa6 → PPi + AMP + fa6coa  (cytosol)
   Genes: contig_1_38760_37165 or contig_2_708255_709652 or contig_2_866261_867688 or contig_3_343780_345099 or contig_4_751456_749855

26. FACOAL170(anteiso) (rxn05251_c0), EC 6.2.1.2, 6.2.1.3
   ATP + CoA + fa12 → PPi + AMP + fa12coa  (cytosol)
   Genes: contig_1_38760_37165 or contig_2_708255_709652 or contig_2_866261_867688 or contig_3_343780_345099 or contig_4_751456_749855

27. FACOAL170(ISO) (rxn05252_c0), EC 6.2.1.2, 6.2.1.3
   ATP + CoA + fa11 → PPi + AMP + fa11coa  (cytosol)
   Genes: contig_1_38760_37165 or contig_2_708255_709652 or contig_2_866261_867688 or contig_3_343780_345099 or contig_4_751456_749855

28. acyl-coenzyme A ligase (rxn05736_c0), EC 6.2.1.2, 6.2.1.3
   ATP + CoA + Myristic acid → PPi + H+ + AMP + Myristoyl-CoA  (cytosol)
   Genes: contig_1_38760_37165 or contig_2_708255_709652 or contig_2_866261_867688 or contig_3_343780_345099 or contig_4_751456_749855

29. fatty-acid-CoA ligase (decanoate transport via vectoral Co-A coupling) (rxn08448_c0), EC 6.2.1.2, 6.2.1.3
   ATP [cytosol] + CoA [cytosol] + H+ [extracellular space] + Decanoate [extracellular space] → PPi [cytosol] + 2 H+ [cytosol] + AMP [cytosol] + Decanoyl-CoA [cytosol]
   Genes: contig_1_38760_37165 or contig_2_708255_709652 or contig_2_866261_867688 or contig_3_343780_345099 or contig_4_751456_749855

30. fatty-acid-CoA ligase (dodecanoate transport via vectoral Co-A coupling) (rxn08449_c0), EC 6.2.1.2, 6.2.1.3
   ATP [cytosol] + CoA [cytosol] + H+ [extracellular space] + ddca [extracellular space] → PPi [cytosol] + 2 H+ [cytosol] + AMP [cytosol] + Lauroyl-CoA [cytosol]
   Genes: contig_1_38760_37165 or contig_2_708255_709652 or contig_2_866261_867688 or contig_3_343780_345099 or contig_4_751456_749855

31. fatty-acid-CoA ligase (tetradecanoate transport via vectoral Co-A coupling) (rxn08450_c0), EC 6.2.1.2, 6.2.1.3
   ATP [cytosol] + CoA [cytosol] + H+ [extracellular space] + Myristic acid [extracellular space] → PPi [cytosol] + 2 H+ [cytosol] + AMP [cytosol] + Myristoyl-CoA [cytosol]
   Genes: contig_1_38760_37165 or contig_2_708255_709652 or contig_2_866261_867688 or contig_3_343780_345099 or contig_4_751456_749855

32. fatty-acid-CoA ligase (tetradecenoate transport via vectoral Co-A coupling) (rxn08451_c0), EC 6.2.1.2, 6.2.1.3
   ATP [cytosol] + CoA [cytosol] + H+ [extracellular space] + tetradecenoate [extracellular space] → PPi [cytosol] + H+ [cytosol] + AMP [cytosol] + Tetradecenoyl-CoA [cytosol]
   Genes: contig_1_38760_37165 or contig_2_708255_709652 or contig_2_866261_867688 or contig_3_343780_345099 or contig_4_751456_749855

33. fatty-acid-CoA ligase (hexadecanoate transport via vectoral Co-A coupling) (rxn08452_c0), EC 6.2.1.2, 6.2.1.3
   ATP [cytosol] + CoA [cytosol] + H+ [extracellular space] + Palmitate [extracellular space] → PPi [cytosol] + 2 H+ [cytosol] + AMP [cytosol] + Palmitoyl-CoA [cytosol]
   Genes: contig_1_38760_37165 or contig_2_708255_709652 or contig_2_866261_867688 or contig_3_343780_345099 or contig_4_751456_749855

34. fatty-acid-CoA ligase (hexadecenoate transport via vectoral Co-A coupling) (rxn08453_c0), EC 6.2.1.2, 6.2.1.3
   ATP [cytosol] + CoA [cytosol] + H+ [extracellular space] + hexadecenoate [extracellular space] → PPi [cytosol] + H+ [cytosol] + AMP [cytosol] + Hexadecenoyl-CoA [cytosol]
   Genes: contig_1_38760_37165 or contig_2_708255_709652 or contig_2_866261_867688 or contig_3_343780_345099 or contig_4_751456_749855

35. fatty-acid-CoA ligase (octadecanoate transport via vectoral Co-A coupling) (rxn08454_c0), EC 6.2.1.2, 6.2.1.3
   ATP [cytosol] + CoA [cytosol] + H+ [extracellular space] + ocdca [extracellular space] → PPi [cytosol] + 2 H+ [cytosol] + AMP [cytosol] + strcoa [cytosol]
   Genes: contig_1_38760_37165 or contig_2_708255_709652 or contig_2_866261_867688 or contig_3_343780_345099 or contig_4_751456_749855

36. fatty-acid-CoA ligase (octadecenoate transport via vectoral Co-A coupling) (rxn08455_c0), EC 6.2.1.2, 6.2.1.3
   ATP [cytosol] + CoA [cytosol] + H+ [extracellular space] + octadecenoate [extracellular space] → PPi [cytosol] + H+ [cytosol] + AMP [cytosol] + Octadecenoyl-CoA [cytosol]
   Genes: contig_1_38760_37165 or contig_2_708255_709652 or contig_2_866261_867688 or contig_3_343780_345099 or contig_4_751456_749855

37. fatty-acid-CoA ligase (hexanoate transport via vectoral Co-A coupling) (rxn08456_c0), EC 6.2.1.2, 6.2.1.3
   ATP [cytosol] + CoA [cytosol] + H+ [extracellular space] + Hexanoate [extracellular space] → PPi [cytosol] + 2 H+ [cytosol] + AMP [cytosol] + Hexanoyl-CoA [cytosol]
   Genes: contig_1_38760_37165 or contig_2_708255_709652 or contig_2_866261_867688 or contig_3_343780_345099 or contig_4_751456_749855

38. fatty-acid-CoA ligase (octanoate transport via vectoral Co-A coupling) (rxn08457_c0), EC 6.2.1.2, 6.2.1.3
   ATP [cytosol] + CoA [cytosol] + H+ [extracellular space] + octanoate [extracellular space] → PPi [cytosol] + 2 H+ [cytosol] + AMP [cytosol] + Octanoyl-CoA [cytosol]
   Genes: contig_1_38760_37165 or contig_2_708255_709652 or contig_2_866261_867688 or contig_3_343780_345099 or contig_4_751456_749855

39. fatty-acid--CoA ligase (octadecynoate) (rxn09447_c0), EC 6.2.1.2, 6.2.1.3
   ATP + CoA + octadecynoate → PPi + AMP + Octadecynoyl-CoA  (cytosol)
   Genes: contig_1_38760_37165 or contig_2_708255_709652 or contig_2_866261_867688 or contig_3_343780_345099 or contig_4_751456_749855

40. acyl-coenzyme A ligase (rxn09449_c0), EC 6.2.1.2, 6.2.1.3
   ATP + CoA + ocdca → PPi + H+ + AMP + strcoa  (cytosol)
   Genes: contig_1_38760_37165 or contig_2_708255_709652 or contig_2_866261_867688 or contig_3_343780_345099 or contig_4_751456_749855

41. acyl-coenzyme A ligase (rxn09452_c0), EC 6.2.1.2, 6.2.1.3
   ATP + CoA + ddca → PPi + H+ + AMP + Lauroyl-CoA  (cytosol)
   Genes: contig_1_38760_37165 or contig_2_708255_709652 or contig_2_866261_867688 or contig_3_343780_345099 or contig_4_751456_749855

42. fatty-acid--CoA ligase (decanoate), peroxisomal (rxn09453_c0), EC 6.2.1.2, 6.2.1.3
   ATP + CoA + Decanoate → PPi + H+ + AMP + Decanoyl-CoA  (cytosol)
   Genes: contig_1_38760_37165 or contig_2_708255_709652 or contig_2_866261_867688 or contig_3_343780_345099 or contig_4_751456_749855

43. 1-octanal dehydrogenase (NAD+) (rxn09975_c0), EC 1.2.1.3, 1.1.1.70
   H2O + NAD + octanal ⇌ 2 H+ + NADH + octanoate  (cytosol)
   Genes: contig_2_268460_271009

44. octanoyl-CoA ligase (rxn09444_c0), EC 6.2.1.2, 6.2.1.3
   ATP + CoA + octanoate → PPi + H+ + AMP + Octanoyl-CoA  (cytosol)
   Genes: contig_1_38760_37165 or contig_2_708255_709652 or contig_2_866261_867688 or contig_3_343780_345099 or contig_4_751456_749855

45. fatty aldehyde dehydrogenase (rxn19124_c0), EC 1.2.1.3, 1.1.1.70
   H2O + NAD + 1-Octanal ⇌ 2 H+ + NADH + octanoate  (cytosol)
   Genes: contig_2_268460_271009

46. fatty-acid--CoA ligase (Iso-C16:1) (rxn10019_c0), EC 6.2.1.2, 6.2.1.3
   ATP + CoA + Fatty acid (Iso-C16:1) ⇌ PPi + H+ + AMP + Iso-C16:1 CoA  (cytosol)
   Genes: contig_1_38760_37165 or contig_2_708255_709652 or contig_2_866261_867688 or contig_3_343780_345099 or contig_4_751456_749855

47. fatty-acid--CoA ligase (anteiso-C17:1) (rxn10020_c0), EC 6.2.1.2, 6.2.1.3
   ATP + CoA + Fatty acid (Anteiso-C17:1) ⇌ PPi + H+ + AMP + Anteiso-C17:1 CoA  (cytosol)
   Genes: contig_1_38760_37165 or contig_2_708255_709652 or contig_2_866261_867688 or contig_3_343780_345099 or contig_4_751456_749855

48. fatty-acid--CoA ligase (Iso-C17:1) (rxn10021_c0), EC 6.2.1.2, 6.2.1.3
   ATP + CoA + Fatty acid (Iso-C17:1) ⇌ PPi + H+ + AMP + Iso-C17:1 CoA  (cytosol)
   Genes: contig_1_38760_37165 or contig_2_708255_709652 or contig_2_866261_867688 or contig_3_343780_345099 or contig_4_751456_749855

49. fatty-acid--CoA ligase (Iso-C14:0) (rxn10404_c0), EC 6.2.1.2, 6.2.1.3
   ATP + CoA + fa1 → PPi + AMP + Iso-C14:0 CoA  (cytosol)
   Genes: contig_1_38760_37165 or contig_2_708255_709652 or contig_2_866261_867688 or contig_3_343780_345099 or contig_4_751456_749855

50. fatty-acid--CoA ligase (anteiso-C15:0) (rxn10405_c0), EC 6.2.1.2, 6.2.1.3
   ATP + CoA + fa4 → PPi + AMP + Anteiso-C15:0 CoA  (cytosol)
   Genes: contig_1_38760_37165 or contig_2_708255_709652 or contig_2_866261_867688 or contig_3_343780_345099 or contig_4_751456_749855

51. fatty-acid--CoA ligase (Iso-C15:0) (rxn10406_c0), EC 6.2.1.2, 6.2.1.3
   ATP + CoA + fa3 → PPi + AMP + Iso-C15:0 CoA  (cytosol)
   Genes: contig_1_38760_37165 or contig_2_708255_709652 or contig_2_866261_867688 or contig_3_343780_345099 or contig_4_751456_749855

52. fatty-acid--CoA ligase (Iso-C16:0) (rxn10407_c0), EC 6.2.1.2, 6.2.1.3
   ATP + CoA + fa6 → PPi + AMP + Iso-C16:0 CoA  (cytosol)
   Genes: contig_1_38760_37165 or contig_2_708255_709652 or contig_2_866261_867688 or contig_3_343780_345099 or contig_4_751456_749855

53. fatty-acid--CoA ligase (Iso-C17:0) (rxn10409_c0), EC 6.2.1.2, 6.2.1.3
   ATP + CoA + fa11 → PPi + AMP + Iso-C17:0 CoA  (cytosol)
   Genes: contig_1_38760_37165 or contig_2_708255_709652 or contig_2_866261_867688 or contig_3_343780_345099 or contig_4_751456_749855

54. acyl coa transferase (c18:1(c9)) (rxn12282_c0), EC 6.2.1.2, 6.2.1.3
   ATP + CoA + Oleate → PPi + H+ + AMP + cis-octadec-9-enoyl-coa  (cytosol)
   Genes: contig_1_38760_37165 or contig_2_708255_709652 or contig_2_866261_867688 or contig_3_343780_345099 or contig_4_751456_749855

55. 3-Butyn-1-al:NAD+ oxidoreductase (rxn33160_c0), EC 1.2.1.3, 1.1.1.70
   H2O + NAD + 3-Butyn-1-al ⇌ 2 H+ + NADH + 3-Butynoate  (cytosol)
   Genes: contig_2_268460_271009

56. ALDEHYDE DEHYDROGENASE (rxn38862_c0), EC 1.2.1.3, 1.1.1.70
   H2O + NAD + 2-Oxopropanal → 2 H+ + Pyruvate + NADH  (cytosol)
   Genes: contig_2_268460_271009